Pyrimidine synthesis in Bacteroides massiliensis B846dnLKV334 = Timone 84634 = DSM 17679 = JCM 13223
Subsystem of AGORA 1.03 Bacteroides massiliensis B846dnLKV334 = Timone 84634 = DSM 17679 = JCM 13223, a genome-scale metabolic model of Bacteroides massiliensis B846dnLKV334 = Timone 84634 = DSM 17679 = JCM 13223. It holds 24 reactions and 17 genes.

reaction | equation | compartment | EC | gene rule | PMID
Carbamoyl-Phosphate Synthase (Glutamine-Hydrolysing) | 2 ATP + L-glutamine + Water + Bicarbonate => 2 ADP + Carbamoyl phosphate + L-glutamate(1-) + 2 proton + hydrogenphosphate | cytosol | 6.3.5.5 | 1121098.3.peg.2415 or 1121098.3.peg.709 or 1121098.3.peg.710 | -
aspartate carbamoyltransferase | L-aspartate(1-) + Carbamoyl phosphate => N-Carbamoyl-L-aspartate + proton + hydrogenphosphate | cytosol | 2.1.3.2 | 1121098.3.peg.1383 | -
Dihydroorotase | (S)-dihydroorotate + Water <=> N-Carbamoyl-L-aspartate + proton | cytosol | 3.5.2.3 | 1121098.3.peg.419 | -
CTP Synthase (Glutamine) | ATP + L-glutamine + Water + UTP => ADP + CTP + L-glutamate(1-) + 2 proton + hydrogenphosphate | cytosol | 6.3.4.2 | 1121098.3.peg.1399 | -
dihydoorotic acid dehydrogenase (quinone8) | (S)-dihydroorotate + Ubiquinone-8 => Orotate + Ubiquinol-8 | cytosol | - | 1121098.3.peg.1358 or 1121098.3.peg.1359 | -
Orotidine-5-phosphate pyrophosphate phosphoribosyltransferase | Orotate + 5-Phospho-alpha-D-ribose 1-diphosphate => Orotidine 5-phosphate + Diphosphate | cytosol | - | 1121098.3.peg.3330 | -
Orotidine-5-Phosphate Decarboxylase | proton + Orotidine 5-phosphate => carbon dioxide + UMP | cytosol | 4.1.1.23 | 1121098.3.peg.243 | -
dihydroorotic acid (menaquinone-8) | (S)-dihydroorotate + Menaquinone 8 => Menaquinol 8 + Orotate | cytosol | - | 1121098.3.peg.1358 or 1121098.3.peg.1359 | -
thymidine kinase GTPThymidine | GTP + Thymidine => dTMP + GDP + proton | cytosol | - | - | -
Uridine Kinase (ATP:Uridine) | ATP + Uridine => ADP + proton + UMP | cytosol | 2.7.1.213, 2.7.1.48 | g.29559.CDS.2176 or g.29559.CDS.3281 | -
cytidine kinase (dCTP:Cytidine) | Cytidine + dCTP => CMP + dCDP + proton | cytosol | - | g.29559.CDS.2176 | -
cytidine kinase (dUTP:Cytidine) | Cytidine + dUTP => CMP + dUDP + proton | cytosol | - | g.29559.CDS.2176 | -
cytidine kinase (dATP:Cytidine) | Cytidine + dATP => CMP + dADP + proton | cytosol | - | g.29559.CDS.2176 | -
cytidine kinase (dGTP:Cytidine) | Cytidine + dGTP => CMP + dGDP + proton | cytosol | - | g.29559.CDS.2176 | -
cytidine kinase (dTTP:Cytidine) | Cytidine + dTTP => CMP + dTDP + proton | cytosol | - | g.29559.CDS.2176 | -
uridine kinase (GTP:Uridine) | GTP + Uridine => GDP + proton + UMP | cytosol | 2.7.1.48 | g.29559.CDS.2176 or g.29559.CDS.3281 | -
Urik3 | ITP(3-) + Uridine => proton + IDP(3-) + UMP | cytosol | 2.7.1.48 | g.29559.CDS.2176 or g.29559.CDS.3281 | -
uridine kinase (UTP:Uridine) | Uridine + UTP => proton + UDP + UMP | cytosol | - | g.29559.CDS.2176 | -
uridine kinase (dCTP:Uridine) | dCTP + Uridine => dCDP + proton + UMP | cytosol | - | g.29559.CDS.2176 | -
uridine kinase (dUTP:Uridine) | dUTP + Uridine => dUDP + proton + UMP | cytosol | - | g.29559.CDS.2176 | -
uridine kinase (dATP:Uridine) | dATP + Uridine => dADP + proton + UMP | cytosol | - | g.29559.CDS.2176 | -
uridine kinase (dGTP:Uridine) | dGTP + Uridine => dGDP + proton + UMP | cytosol | - | g.29559.CDS.2176 | -
uridine kinase (dTTP:Uridine) | dTTP + Uridine => dTDP + proton + UMP | cytosol | - | g.29559.CDS.2176 | -
yUMP synthetase | alpha-D-Ribose 5-phosphate + uracil <=> Water + Pseudouridine 5-phosphate | cytosol | - | (g.29559.CDS.301 and g.29559.CDS.3098) or (unknown gene and g.29559.CDS.2842 and unknown genes and g.29559.CDS.1487 and g.29559.CDS.3792) | -

Genes: 1121098.3.peg.1383, 1121098.3.peg.2415, 1121098.3.peg.709, 1121098.3.peg.710, 1121098.3.peg.1399, 1121098.3.peg.1358, 1121098.3.peg.1359, 1121098.3.peg.419, 1121098.3.peg.243, 1121098.3.peg.3330, g.29559.CDS.2176, g.29559.CDS.3281, g.29559.CDS.301, g.29559.CDS.3098, g.29559.CDS.2842, g.29559.CDS.1487, g.29559.CDS.3792